Path2Models BMID000000141172: Cysteine and methionine metabolism
Organism: Bacillus cereus (strain AH187)
50 reactions and 85 genes.
The model assigns no subsystems; reactions are grouped by the KEGG pathway of their KEGG reaction, so a group may be only a fragment of its pathway. Arrows are two-way because the pipeline did not curate directions.

1. ATP:L-aspartate 4-phosphotransferase, EC 2.7.2.4
   ATP + L-aspartate(1-) ⇌ 4-phosphonato-L-aspartic acid(2-) + ADP  (intracellular)
   Genes: BCAH187_A1932 or BCAH187_A3847 or MetaCyc_GHXM_1887_MONOMER or MetaCyc_GHXM_3791_MONOMER

2. L-Aspartate-4-semialdehyde:NADP+ oxidoreductase (phosphorylating), EC 1.2.1.11
   H(+) + 4-phosphonato-L-aspartic acid(2-) + NADPH ⇌ L-aspartate 4-semialdehyde + NADP(+) + phosphate  (intracellular)
   Genes: BCAH187_A2530 or BCAH187_A3848 or MetaCyc_GHXM_2482_MONOMER or MetaCyc_GHXM_3792_MONOMER

3. L-Homoserine:NAD+ oxidoreductase, EC 1.1.1.3
   H(+) + NADH(2-) + L-aspartate 4-semialdehyde ⇌ L-homoserine zwitterion + NAD(+)  (intracellular)
   Genes: BCAH187_A2073 or BCAH187_A2664 or BCAH187_A5583

4. L-homoserine:NADP+ oxidoreductase, EC 1.1.1.3
   H(+) + L-aspartate 4-semialdehyde + NADPH ⇌ L-homoserine zwitterion + NADP(+)  (intracellular)
   Genes: BCAH187_A2073 or BCAH187_A2664 or BCAH187_A5583 or MetaCyc_GHXM_2616_MONOMER or MetaCyc_GHXM_2026_MONOMER or MetaCyc_GHXM_5507_MONOMER

5. Acetyl-CoA:L-homoserine O-acetyltransferase, EC 2.3.1.31
   CoA + O-acetyl-L-homoserine zwitterion ⇌ acetyl-CoA(4-) + L-homoserine zwitterion  (intracellular)
   Genes: BCAH187_A4867 or MetaCyc_GHXM_4797_MONOMER

6. acetyl-CoA:L-serine O-acetyltransferase, EC 2.3.1.30
   CoA + O-acetyl-L-serine zwitterion ⇌ acetyl-CoA(4-) + L-serine  (intracellular)
   Genes: BCAH187_A0119 or MetaCyc_GHXM_114_MONOMER

7. L-Serine hydro-lyase, EC 4.3.1.17
   2-aminoacrylic acid + H2O ⇌ L-serine  (intracellular)
   Genes: BCAH187_A4271 or BCAH187_A4272

8. L-serine hydro-lyase (adding homocysteine; L-cystathionine-forming), EC 4.2.1.22
   H2O + L-cystathionine dizwitterion ⇌ homocysteine zwitterion + L-serine  (intracellular)
   Genes: MetaCyc_GHXM_2937_MONOMER

9. 5-Methyltetrahydrofolate:L-homocysteine S-methyltransferase, EC 2.1.1.13, 2.1.1.14
   L-methionine zwitterion + (6S)-5,6,7,8-tetrahydrofolate ⇌ homocysteine zwitterion + 5-methyltetrahydrofolate(2-)  (intracellular)
   Genes: BCAH187_A4385 or BCAH187_A4127 or BCAH187_A4386 or MetaCyc_GHXM_4320_MONOMER

10. L-cystathionine L-homocysteine-lyase (deaminating; pyruvate-forming), EC 4.4.1.8
   H2O + L-cystathionine dizwitterion ⇌ homocysteine zwitterion + NH4(+) + pyruvate  (intracellular)
   Genes: BCAH187_A4390 or BCAH187_A4505 or BCAH187_A5050 or MetaCyc_GHXM_4323_MONOMER or MetaCyc_GHXM_4438_MONOMER

11. 5-Methyltetrahydropteroyltri-L-glutamate:L-homocysteine S-methyltransferase, EC 2.1.1.14
   homocysteine zwitterion + 5-methyltetrahydropteroyltri-L-glutamate(4-) ⇌ tetrahydropteroyltri-L-glutamate(4-) + L-methionine zwitterion  (intracellular)
   Genes: BCAH187_A4127 or BCAH187_A4385 or BCAH187_A4386 or MetaCyc_GHXM_4065_MONOMER

12. R07396, EC 2.6.1.2, 2.6.1.42, 2.6.1.5, 2.6.1.57, 2.6.1.6, 2.6.1.73
   4-methylthio-2-oxobutanoate + L-glutamate ⇌ 2-oxoglutarate + L-methionine zwitterion  (intracellular)
   Genes: BCAH187_A4164

13. L-cysteate:2-oxoglutarate aminotransferase, EC 2.6.1.1
   2-oxoglutarate + L-cysteate(1-) ⇌ 3-sulfonatopyruvate(2-) + L-glutamate  (intracellular)
   Genes: BCAH187_A1712 or MetaCyc_GHXM_2898_MONOMER or MetaCyc_GHXM_1670_MONOMER

14. 3-sulfino-L-alanine:2-oxoglutarate aminotransferase, EC 2.6.1.-, 2.6.1.1
   2-oxoglutarate + 3-sulfino-L-alanine ⇌ 3-sulfinyl-pyruvate + L-glutamate  (intracellular)
   Genes: BCAH187_A1712

15. L-Cysteine:2-oxoglutarate aminotransferase, EC 2.6.1.1, 2.6.1.3
   2-oxoglutarate + L-cysteine zwitterion ⇌ 3-mercaptopyruvate + L-glutamate  (intracellular)
   Genes: BCAH187_A1712

16. 3-Mercaptopyruvate:cyanide sulfurtransferase, EC 2.8.1.2
   pyruvate + trioxidosulfanidosulfate(1-) ⇌ 3-mercaptopyruvate + HSO(3)(-)  (intracellular)
   Genes: BCAH187_A1745

17. L-cysteine:2-oxoglutarate aminotransferase, EC 2.6.1.1
   2-oxoglutarate + L-cysteine zwitterion ⇌ 3-mercaptopyruvate + glutamate(1-)  (intracellular)
   Genes: BCAH187_A1712

18. 3-Mercaptolactate:NAD+ oxidoreductase, EC 1.1.1.27
   H(+) + NADH(2-) + 3-mercaptopyruvate ⇌ NAD(+) + 3-Mercaptolactate  (intracellular)
   Genes: BCAH187_A2028 or BCAH187_A5012 or BCAH187_A5142

19. O-acetyl-L-homoserine acetate-lyase (L-homocysteine forming), EC 2.5.1.49
   H(+) + thioredoxin + trioxidosulfanidosulfate(1-) + O-acetyl-L-homoserine zwitterion ⇌ homocysteine zwitterion + thioredoxin disulfide + acetate + HSO(3)(-)  (intracellular)
   Genes: BCAH187_A4389 or BCAH187_A5585

20. O3-acetyl-L-serine:hydrogen-sulfide 2-amino-2-carboxyethyltransferase, EC 2.5.1.47, 2.5.1.49, 2.5.1.65, 4.2.99.8
   acetate + L-cysteine zwitterion ⇌ O-acetyl-L-serine zwitterion + hydrogen sulfide  (intracellular)
   Genes: BCAH187_A0079 or BCAH187_A1954 or BCAH187_A4506 or MetaCyc_GHXM_2937_MONOMER or MetaCyc_GHXM_77_MONOMER or MetaCyc_GHXM_1908_MONOMER

21. O3-Acetyl-L-serine acetate-lyase (adding hydrogen sulfide), EC 2.5.1.47, 2.5.1.48
   H(+) + S-sulfo-L-cysteine + acetate ⇌ trioxidosulfanidosulfate(1-) + O-acetyl-L-serine zwitterion  (intracellular)
   Genes: MetaCyc_GHXM_2937_MONOMER or MetaCyc_GHXM_77_MONOMER or MetaCyc_GHXM_1908_MONOMER

22. O4-succinyl-L-homoserine:hydrogen sulfide S-(3-amino-3-carboxypropyl)transferase, EC 2.5.1.-, 2.5.1.48, 4.2.99.9
   O-succinyl-L-homoserinate(1-) + hydrogen sulfide ⇌ homocysteine zwitterion + succinate(2-)  (intracellular)
   Genes: BCAH187_A4389

23. S-Adenosyl-L-methionine:L-homocysteine S-methyltransferase, EC 2.1.1.-, 2.1.1.10
   H(+) + S-adenosyl-L-homocysteine + L-methionine zwitterion ⇌ homocysteine zwitterion + S-adenosyl-L-methionine  (intracellular)
   Genes: BCAH187_A4386 or BCAH187_A4127 or BCAH187_A4385 or MetaCyc_GHXM_4321_MONOMER

24. S-adenosyl-L-methionine carboxy-lyase [(5-deoxy-5-adenosyl)(3-aminopropyl)methylsulfonium-forming], EC 4.1.1.50
   H(+) + S-adenosyl-L-methionine ⇌ CO(2) + S-adenosylmethioninaminium  (intracellular)
   Genes: BCAH187_A4706 or BCAH187_A5378 or MetaCyc_GHXM_4637_MONOMER or MetaCyc_GHXM_5303_MONOMER

25. S-adenosylmethioninamine:putrescine 3-aminopropyltransferase, EC 2.5.1.16
   H(+) + spermidine(3+) + 5'-S-methyl-5'-thioadenosine ⇌ putrescine + S-adenosylmethioninaminium  (intracellular)
   Genes: BCAH187_A5377 or BCAH187_A5548 or MetaCyc_GHXM_5302_MONOMER or MetaCyc_GHXM_5472_MONOMER

26. S-adenosylmethioninamine:spermidine 3-aminopropyltransferase, EC 2.5.1.16, 2.5.1.22
   H(+) + 5'-S-methyl-5'-thioadenosine + spermine(4+) ⇌ spermidine(3+) + S-adenosylmethioninaminium  (intracellular)
   Genes: BCAH187_A5377 or BCAH187_A5548

27. ATP:L-methionine S-adenosyltransferase, EC 2.5.1.6
   H2O + ATP + L-methionine zwitterion ⇌ diphosphate(3-) + S-adenosyl-L-methionine + phosphate  (intracellular)
   Genes: BCAH187_A4904 or MetaCyc_GHXM_4834_MONOMER

28. S-(5-deoxy-D-ribos-5-yl)-L-homocysteine homocysteine-lyase [(4S)-4,5-dihydroxypentan-2,3-dione-forming], EC 4.4.1.21
   homocysteine zwitterion + (S)-4,5-dihydroxypentane-2,3-dione ⇌ S-(5-deoxy-D-ribos-5-yl)-L-homocysteine zwitterion  (intracellular)
   Genes: BCAH187_A4931 or MetaCyc_GHXM_4860_MONOMER

29. S-Adenosyl-L-homocysteine homocysteinylribohydrolase, EC 3.2.2.9
   adenine + S-(5-deoxy-D-ribos-5-yl)-L-homocysteine zwitterion ⇌ S-adenosyl-L-homocysteine + H2O  (intracellular)
   Genes: BCAH187_A2620 or BCAH187_A2915 or BCAH187_A4507 or MetaCyc_GHXM_2572_MONOMER or MetaCyc_GHXM_2865_MONOMER or MetaCyc_GHXM_4440_MONOMER

30. O-acetyl-L-homoserine:hydrogen sulfide S-(3-amino-3-carboxypropyl)transferase, EC 2.5.1.49, 4.2.99.10, 4.2.99.8
   O-acetyl-L-homoserine zwitterion + hydrogen sulfide ⇌ homocysteine zwitterion + acetate  (intracellular)
   Genes: BCAH187_A5585 or BCAH187_A4389 or MetaCyc_GHXM_5509_MONOMER

31. O-Acetyl-L-homoserine succinate-lyase (adding cysteine), EC 2.5.1.48, 2.5.1.49, 4.2.99.9
   H(+) + acetate + L-cystathionine dizwitterion ⇌ L-cysteine zwitterion + O-acetyl-L-homoserine zwitterion  (intracellular)
   Genes: BCAH187_A4389 or MetaCyc_GHXM_4322_MONOMER

32. L-Cysteine hydrogen-sulfide-lyase (deaminating; pyruvate-forming), EC 4.1.99.1, 4.4.1.1, 4.4.1.8
   H2O + L-cysteine zwitterion ⇌ H(+) + NH4(+) + pyruvate + hydrogen sulfide  (intracellular)
   Genes: BCAH187_A4390 or BCAH187_A4505 or BCAH187_A5050

33. D-cysteine sulfide-lyase (deaminating; pyruvate-forming), EC 4.4.1.15
   H2O + D-cysteine zwitterion ⇌ H(+) + NH4(+) + pyruvate + hydrogen sulfide  (intracellular)
   Genes: BCAH187_A3263 or MetaCyc_GHXM_3211_MONOMER

34. L-methionine methanethiol-lyase (deaminating;2-oxobutanoate-forming), EC 4.4.1.11
   H2O + L-methionine zwitterion ⇌ NH4(+) + 2-oxobutanoate + methanethiol  (intracellular)
   Genes: BCAH187_A4789 or MetaCyc_GHXM_4719_MONOMER

35. O-Succinyl-L-homoserine succinate-lyase (deaminating; 2-oxobutanoate-forming), EC 2.5.1.48, 4.2.99.9
   H(+) + H2O + O-succinyl-L-homoserinate(1-) ⇌ 2 H(+) + NH4(+) + 2-oxobutanoate + succinate(2-)  (intracellular)
   Genes: BCAH187_A4389 or MetaCyc_GHXM_4322_MONOMER

36. L-cystathionine cysteine-lyase (deaminating; 2-oxobutanoate-forming), EC 4.4.1.1
   H2O + L-cystathionine dizwitterion ⇌ NH4(+) + 2-oxobutanoate + L-cysteine zwitterion  (intracellular)
   Genes: MetaCyc_GHXM_4438_MONOMER

37. O-Succinyl-L-homoserine succinate-lyase (adding cysteine), EC 2.5.1.48, 4.2.99.9
   H(+) + succinate(2-) + L-cystathionine dizwitterion ⇌ L-cysteine zwitterion + O-succinyl-L-homoserinate(1-)  (intracellular)
   Genes: BCAH187_A4389 or MetaCyc_GHXM_4322_MONOMER

38. Succinyl-CoA:L-homoserine O-succinyltransferase, EC 2.3.1.46
   CoA + O-succinyl-L-homoserinate(1-) ⇌ L-homoserine zwitterion + succinyl-CoA(5-)  (intracellular)
   Genes: BCAH187_A5584

39. L-Cystine L-Cysteine-lyase (deaminating), EC 4.4.1.1, 4.4.1.8
   H2O + L-cystine zwitterion ⇌ NH4(+) + pyruvate + 3-disulfanyl-L-alanine zwitterion  (intracellular)
   Genes: BCAH187_A4390 or BCAH187_A4505 or BCAH187_A5050

40. L-Methionine:oxygen oxidoreductase (deaminating), EC 1.4.3.2
   H2O + dioxygen + L-methionine zwitterion ⇌ NH4(+) + hydrogen peroxide + 4-methylthio-2-oxobutanoate  (intracellular)
   Genes: BCAH187_A4164

41. 1,2-dihydroxy-5-(methylthio)pent-1-en-3-one:oxygen oxidoreductase (formate-forming), EC 1.13.11.54
   H(+) + 4-methylthio-2-oxobutanoate + formate ⇌ dioxygen + 1,2-dihydroxy-3-keto-5-methylthiopentene  (intracellular)
   Genes: BCAH187_A4170

42. 2-hydroxy-5-(methylthio)-3-oxopent-1-enyl phosphate phosphohydrolase, EC 3.1.3.77, 3.1.3.87
   H2O + 5-(methylsulfanyl)-2,3-dioxopentyl phosphate(2-) ⇌ H(+) + 1,2-dihydroxy-3-keto-5-methylthiopentene + phosphate  (intracellular)
   Genes: BCAH187_A4168 or MetaCyc_GHXM_4104_MONOMER

43. 1,2-dihydroxy-5-(methylthio)pent-1-en-3-one:oxygen oxidoreductase (formate- and CO-forming), EC 1.13.11.53
   H(+) + dioxygen + 1,2-dihydroxy-3-keto-5-methylthiopentene ⇌ H(+) + 3-(methylthio)propionate + carbon monoxide(1+) + formate  (intracellular)
   Genes: BCAH187_A4170

44. Trimethylaminoacetate:L-homosysteine S-methyltransferase, EC 2.1.1.5
   homocysteine zwitterion + betaine ⇌ N,N-dimethylglycine zwitterion + L-methionine zwitterion  (intracellular)
   Genes: BCAH187_A4127 or BCAH187_A4385 or BCAH187_A4386

45. 5-Methylthio-5-deoxy-D-ribose-1-phosphate ketol-isomerase, EC 5.3.1.23
   S-methyl-5-thio-alpha-D-ribose 1-phosphate(2-) ⇌ S-methyl-5-thio-D-ribulose 1-phosphate(2-)  (intracellular)
   Genes: BCAH187_A0441 or BCAH187_A4159 or MetaCyc_GHXM_419_MONOMER or MetaCyc_GHXM_4097_MONOMER

46. S-methyl-5-thio-D-ribulose-1-phosphate hydro-lyase, EC 4.2.1.109
   H2O + 5-(methylsulfanyl)-2,3-dioxopentyl phosphate(2-) ⇌ S-methyl-5-thio-D-ribulose 1-phosphate(2-)  (intracellular)
   Genes: BCAH187_A4169 or MetaCyc_GHXM_4105_MONOMER

47. ATP:S5-methyl-5-thio-D-ribose 1-phosphotransferase, EC 2.7.1.100
   H(+) + S-methyl-5-thio-alpha-D-ribose 1-phosphate(2-) + ADP ⇌ ATP + 5-S-methyl-5-thio-alpha-D-ribofuranose  (intracellular)
   Genes: BCAH187_A0440 or BCAH187_A4160 or MetaCyc_GHXM_4098_MONOMER

48. Methylthioadenosine methylthioribohydrolase, EC 3.2.2.16, 3.2.2.9
   adenine + 5-S-methyl-5-thio-alpha-D-ribofuranose ⇌ 5'-S-methyl-5'-thioadenosine + H2O  (intracellular)
   Genes: BCAH187_A2620 or BCAH187_A2915 or BCAH187_A4507 or MetaCyc_GHXM_4440_MONOMER

49. S-methyl-5'-thioadenosine:phosphate S-methyl-5-thio-alpha-D-ribosyl-transferase, EC 2.4.2.28
   adenine + S-methyl-5-thio-alpha-D-ribose 1-phosphate(2-) ⇌ 5'-S-methyl-5'-thioadenosine + phosphate  (intracellular)
   Genes: MetaCyc_GHXM_4440_MONOMER

50. 2,3-diketo-5-methylthiopentyl-1-phosphate keto---enol-isomerase, EC 3.1.3.77, 5.3.2.-, 5.3.2.5
   5-(methylsulfanyl)-2,3-dioxopentyl phosphate(2-) ⇌ 5-(methylsulfanyl)-2,3-dioxopentyl phosphate(2-)  (intracellular)
   Genes: BCAH187_A4167

Genes: BCAH187_A1932, BCAH187_A3847, MetaCyc_GHXM_1887_MONOMER, MetaCyc_GHXM_3791_MONOMER, BCAH187_A2530, BCAH187_A3848, MetaCyc_GHXM_2482_MONOMER, MetaCyc_GHXM_3792_MONOMER, BCAH187_A2073, BCAH187_A2664, BCAH187_A5583, MetaCyc_GHXM_2616_MONOMER, MetaCyc_GHXM_2026_MONOMER, MetaCyc_GHXM_5507_MONOMER, BCAH187_A4164, BCAH187_A4168, MetaCyc_GHXM_4104_MONOMER, BCAH187_A4170, BCAH187_A4167, BCAH187_A4169, MetaCyc_GHXM_4105_MONOMER, BCAH187_A0441, BCAH187_A4159, MetaCyc_GHXM_419_MONOMER, MetaCyc_GHXM_4097_MONOMER, BCAH187_A0440, BCAH187_A4160, MetaCyc_GHXM_4098_MONOMER, BCAH187_A2620, BCAH187_A2915, BCAH187_A4507, MetaCyc_GHXM_4440_MONOMER, BCAH187_A5377, BCAH187_A5548, MetaCyc_GHXM_5302_MONOMER, MetaCyc_GHXM_5472_MONOMER, BCAH187_A4706, BCAH187_A5378, MetaCyc_GHXM_4637_MONOMER, MetaCyc_GHXM_5303_MONOMER, BCAH187_A4385, BCAH187_A4127, BCAH187_A4386, MetaCyc_GHXM_4320_MONOMER, BCAH187_A4390, BCAH187_A4505, BCAH187_A5050, MetaCyc_GHXM_4323_MONOMER, MetaCyc_GHXM_4438_MONOMER, MetaCyc_GHXM_4065_MONOMER, BCAH187_A4904, MetaCyc_GHXM_4834_MONOMER, MetaCyc_GHXM_4321_MONOMER, BCAH187_A4931, MetaCyc_GHXM_4860_MONOMER, MetaCyc_GHXM_2572_MONOMER, MetaCyc_GHXM_2865_MONOMER, BCAH187_A4389, BCAH187_A4789, MetaCyc_GHXM_4719_MONOMER, BCAH187_A0079, BCAH187_A1954, BCAH187_A4506, MetaCyc_GHXM_2937_MONOMER, MetaCyc_GHXM_77_MONOMER, MetaCyc_GHXM_1908_MONOMER, BCAH187_A0119, MetaCyc_GHXM_114_MONOMER, BCAH187_A4271, BCAH187_A4272, BCAH187_A1712, MetaCyc_GHXM_2898_MONOMER, MetaCyc_GHXM_1670_MONOMER, BCAH187_A3263, MetaCyc_GHXM_3211_MONOMER, BCAH187_A1745, BCAH187_A2028, BCAH187_A5012, BCAH187_A5142, BCAH187_A4867, MetaCyc_GHXM_4797_MONOMER, BCAH187_A5584, MetaCyc_GHXM_4322_MONOMER, BCAH187_A5585, MetaCyc_GHXM_5509_MONOMER